A KEGG organism pathway
Organism: Arthrobacter sp. Helios (Prokaryotes > Bacteria > Actinomycetota > Arthrobacter)
Projected from a reference pathway through KEGG orthologs, so not all of it need apply to this organism.
Only part of this genome's gene assignments is listed here.

[Genes]
  cysE (ArtHe_07960): serine O-acetyltransferase [K00640; EC 2.3.1.30]

The pathway described above: Exopolysaccharide biosynthesis - Arthrobacter sp. Helios
KEGG pathway artl00543
Class: Metabolism > Glycan biosynthesis and metabolism
